Pathway: Other glycan degradation - Listeria monocytogenes 08-5923 (serotype 1/2a)
KEGG pathway lmy00511
Organism: Listeria monocytogenes 08-5923 (serotype 1/2a) (Prokaryotes > Bacteria > Bacilli > Listeria)
Derived from the reference map by orthology, which does not show that the pathway is active here.
Class: Metabolism > Glycan biosynthesis and metabolism

Genes:
LM5923_0125: hypothetical protein [K01191; EC 3.2.1.24]
LM5923_2167: hypothetical protein [K01191; EC 3.2.1.24]
LM5923_2168: hypothetical protein [K01191; EC 3.2.1.24]
